MetaCyc:D-galactose detoxification in an organism or community that the file does not name
Subsystem of Model Exported from COBRA Toolbox (emilpaulitz/PCM), a genome-scale metabolic model of an organism or community that the file does not name. It holds 6 reactions and 1 gene.

1. UTP:alpha-D-galactose-1-phosphate uridylyltransferase (R00502), EC 2.7.7.10, 2.7.7.64
   Uridine triphosphate + alpha-D-Galactose 1-phosphate + 0.447034 prot_standard => Diphosphate, Pyrophosphate + UDP-alpha-D-galactose + H+, proton  (chloroplast)
   Rhea 14209, 14210; KEGG R00502; MetaNetX MNXR144933
   Note: Evidence and GPR from Uniprot or BRENDA

2. UTP:alpha-D-galactose-1-phosphate uridylyltransferase (reversible) (R00502_REV), EC 2.7.7.10, 2.7.7.64
   Diphosphate, Pyrophosphate + UDP-alpha-D-galactose + H+, proton + 0.447034 prot_standard => Uridine triphosphate + alpha-D-Galactose 1-phosphate  (chloroplast)
   Rhea 14209, 14210; KEGG R00502; MetaNetX MNXR144933
   Note: Evidence and GPR from Uniprot or BRENDA

3. ATP:alpha-D-galactose 1-phosphotransferase (reversible) (R01092_REV), EC 2.7.1.6
   Adenosine 5-diphosphate + alpha-D-Galactose 1-phosphate + 0.447034 prot_standard => Adenosine 5-triphosphate + H+, proton + alpha-D-Galactose  (chloroplast)
   Rhea 13553, 13554; KEGG R01092; MetaNetX MNXR198785
   Note: Evidence and GPR from Uniprot or BRENDA

4. ATP:alpha-D-galactose 1-phosphotransferase (R01092), EC 2.7.1.6
   Adenosine 5-triphosphate + H+, proton + alpha-D-Galactose + 0.447034 prot_standard => Adenosine 5-diphosphate + alpha-D-Galactose 1-phosphate  (chloroplast)
   Rhea 13553, 13554; KEGG R01092; MetaNetX MNXR198785
   Note: Evidence and GPR from Uniprot or BRENDA

5. UDPG epimerase (reversible) (UGE_h_REV), EC 5.1.3.2
   UDP-alpha-D-galactose + 0.179733 prot_G00477 => UDP-Glucose  (chloroplast)
   Genes: ATTanz_1_2G38240
   Rhea 22168, 22169; KEGG R00291; MetaNetX MNXR152254

6. UDPG epimerase (UGE_h), EC 5.1.3.2
   UDP-Glucose + 0.179733 prot_G00477 => UDP-alpha-D-galactose  (chloroplast)
   Genes: ATTanz_1_2G38240
   Rhea 22168, 22169; KEGG R00291; MetaNetX MNXR152254